One subsystem of D2M19 (sirno/niche_expansion_data), a genome-scale metabolic model of an organism or community that the file does not name: 4 reactions and 1 gene.
The model file names no subsystems; reactions are grouped by the subsystem or pathway that their identifiers have in BiGG, VMH, KEGG or MetaCyc, so a group may be only a fragment of its pathway.

1. DCMP deaminase, EC 3.5.4.12
   DCMP + H+ + H2O <-> DUMP + Ammonium  (cytosol)

2. DCTP deaminase, EC 3.5.4.13
   CTP + H+ + H2O -> Ammonium + UTP  (cytosol)
   Genes: SEED_fig_6666666_289150_peg_3386

3. ITP:cytidine 5'-phosphotransferase, EC 2.7.1.48
   Cytidine + ITP -> CMP + H+ + IDP  (cytosol)

4. Uridine kinase (ITP:Uridine), EC 2.7.1.48
   ITP + Uridine -> H+ + IDP + UMP  (cytosol)

Subsystem: Pyrimidine metabolism